CDP-diacylglycerol biosynthesis II in an organism or community that the file does not name
Subsystem of bin_001 (David-Lee86/min-com-choc), a genome-scale metabolic model of an organism or community that the file does not name. It holds 4 reactions and 9 genes.

1. sn-Glycerol-3-phosphate:NAD+ 2-oxidoreductase
   glycerone phosphate + NAD(P)H + H+ → sn-glycerol 3-phosphate + NAD(P)+  (cytosol)
   Genes: bin_001_contig9_346602_347561_-

2. Glycerol-3-phosphate O-acyltransferase
   an acyl-[acyl-carrier protein] + sn-glycerol 3-phosphate → a 2-lysophosphatidate + a soluble [acyl-carrier protein]  (cytosol)
   Genes: (bin_001_contig8_324130_325221_-) or (bin_001_contig6_54517_55167_+)

3. 1-acylglycerol-3-phosphate O-acyltransferase
   an acyl-[acyl-carrier protein] + a 2-lysophosphatidate → a phosphatidate + a soluble [acyl-carrier protein]  (cytosol)
   Genes: (bin_001_contig4_68445_69188_+) or (bin_001_contig22_87511_88161_+) or (bin_001_contig22_88248_88430_+) or (bin_001_contig3_175293_176333_+)

4. CDP diglyceride pyrophosphorylase
   CTP + a phosphatidate + H+ → a CDP-diacylglycerol + diphosphate  (cytosol)
   Genes: (bin_001_contig9_272247_272426_+) or (bin_001_contig9_271735_272199_+)